alpha-Linolenic acid metabolism - Mycobacterium sp. djl-10
KEGG pathway myj00592
Organism: Mycobacterium sp. djl-10 (Prokaryotes > Bacteria > Actinomycetota > Mycobacterium)
Derived from the reference map by orthology, which does not show that the pathway is active here.
Only part of this genome's gene assignments is listed here.
Class: Metabolism > Lipid metabolism

## Reactions
- OPC8-CoA => trans-2-Enoyl-OPC8-CoA. OPC8-CoA + FAD <=> trans-2-Enoyl-OPC8-CoA + FADH2 (R07888, EC 1.3.3.6). Catalysed by acyl-CoA oxidase: BCA37_21235.
- 3-Oxo-OPC8-CoA => OPC6-CoA. OPC6-CoA + Acetyl-CoA <=> CoA + 3-Oxo-OPC8-CoA (R07891, EC 2.3.1.16). Catalysed by acetyl-CoA acyltransferase: BCA37_02875, BCA37_13805.
- OPC6-CoA => trans-2-Enoyl-OPC6-CoA. OPC6-CoA + FAD <=> trans-2-Enoyl-OPC6-CoA + FADH2 (R07892, EC 1.3.3.6). Catalysed by acyl-CoA oxidase: BCA37_21235.
- 3-Oxo-OPC6-CoA => OPC4-CoA. OPC4-CoA + Acetyl-CoA <=> CoA + 3-Oxo-OPC6-CoA (R07895, EC 2.3.1.16). Catalysed by acetyl-CoA acyltransferase: BCA37_02875, BCA37_13805.
- OPC4-CoA => trans-2-Enoyl-OPC4-CoA. OPC4-CoA + FAD <=> trans-2-Enoyl-OPC4-CoA + FADH2 (R07896, EC 1.3.3.6). Catalysed by acyl-CoA oxidase: BCA37_21235.
- 3-Oxo-OPC4-CoA => (+)-7-Isojasmonic acid CoA. (+)-7-Isojasmonic acid CoA + Acetyl-CoA <=> CoA + 3-Oxo-OPC4-CoA (R07899, EC 2.3.1.16). Catalysed by acetyl-CoA acyltransferase: BCA37_02875, BCA37_13805.
